One subsystem of blankName (saracardoso/Metabolic_Models), a genome-scale metabolic model of Homo sapiens: 20 reactions and 15 genes.

- H+ + malonyl-CoA + palmitoyl-CoA => 3-oxooctadecanoyl-CoA + CO2 + CoA in the cytosol. MAR02190 (EC 2.3.1.199), encoded by ELOVL5 or ELOVL1 or ELOVL4 or ELOVL3 or ELOVL7 or ELOVL6 or ELOVL2. PMID 16564093, 19505953, 17583696, 12032166, 11567032.
- 3-oxooctadecanoyl-CoA + H+ + NADPH => 3-hydroxyoctadecanoyl-CoA + NADP+ in the cytosol. MAR02191 (EC 1.1.1.330), encoded by HSD17B12. PMID 10479480, 12482854.
- 3-hydroxyoctadecanoyl-CoA => (2E)-octadecenoyl-CoA + H2O in the cytosol. MAR02193 (EC 4.2.1.134), encoded by HACD3 or HIGD2A or HACD1 or HACD4 or HACD2. PMID 16564093, 4379659.
- (2E)-octadecenoyl-CoA + H+ + NADPH => NADP+ + stearoyl-CoA in the cytosol. MAR02194 (EC 1.3.1.93), encoded by TECR or TECRL. PMID 12482854, 10479480.
- H+ + malonyl-CoA + stearoyl-CoA => 3-oxoeicosanoyl-CoA + CO2 + CoA in the cytosol. MAR02201 (EC 2.3.1.199), encoded by ELOVL5 or ELOVL1 or ELOVL4 or ELOVL3 or ELOVL7 or ELOVL6 or ELOVL2. PMID 10479480.
- 3-oxoeicosanoyl-CoA + H+ + NADPH => 3-hydroxyeicosanoyl-CoA + NADP+ in the cytosol. MAR02202 (EC 1.1.1.330), encoded by HSD17B12. PMID 10479480.
- 3-hydroxyeicosanoyl-CoA => (2E)-eicosenoyl-CoA + H2O in the cytosol. MAR02203 (EC 4.2.1.134), encoded by HACD3 or HIGD2A or HACD1 or HACD4 or HACD2. PMID 10479480.
- (2E)-eicosenoyl-CoA + H+ + NADPH => eicosanoyl-CoA + NADP+ in the cytosol. MAR02204 (EC 1.3.1.93), encoded by TECR or TECRL. PMID 10479480.
- eicosanoyl-CoA + H+ + malonyl-CoA => 3-oxodocosanoyl-CoA + CO2 + CoA in the cytosol. MAR02205 (EC 2.3.1.199), encoded by ELOVL5 or ELOVL1 or ELOVL4 or ELOVL3 or ELOVL7 or ELOVL6 or ELOVL2. PMID 10479480, 19826053.
- 3-oxodocosanoyl-CoA + H+ + NADPH => 3-hydroxydocosanoyl-CoA + NADP+ in the cytosol. MAR02208 (EC 1.1.1.330), encoded by HSD17B12. PMID 10479480.
- 3-hydroxydocosanoyl-CoA => (2E)-docosenoyl-CoA + H2O in the cytosol. MAR02209 (EC 4.2.1.134), encoded by HACD3 or HIGD2A or HACD1 or HACD4 or HACD2. PMID 10479480.
- (2E)-docosenoyl-CoA + H+ + NADPH => docosanoyl-CoA + NADP+ in the cytosol. MAR02210 (EC 1.3.1.93), encoded by TECR or TECRL. PMID 10479480.
- docosanoyl-CoA + H+ + malonyl-CoA => 3-oxotetracosanoyl-CoA + CO2 + CoA in the cytosol. MAR02211 (EC 2.3.1.199), encoded by ELOVL5 or ELOVL1 or ELOVL4 or ELOVL3 or ELOVL7 or ELOVL6 or ELOVL2. PMID 10479480.
- 3-oxotetracosanoyl-CoA + H+ + NADPH => 3-hydroxytetracosanoyl-CoA + NADP+ in the cytosol. MAR02212 (EC 1.1.1.330), encoded by HSD17B12. PMID 10479480.
- 3-hydroxytetracosanoyl-CoA => (2E)-tetracosenoyl-CoA + H2O in the cytosol. MAR02213 (EC 4.2.1.134), encoded by HACD3 or HIGD2A or HACD1 or HACD4 or HACD2. PMID 10479480.
- (2E)-tetracosenoyl-CoA + H+ + NADPH => NADP+ + tetracosanoyl-CoA in the cytosol. MAR02214 (EC 1.3.1.93), encoded by TECR or TECRL. PMID 10479480.
- H+ + malonyl-CoA + tetracosanoyl-CoA => 3-oxohexacosanoyl-CoA + CO2 + CoA in the cytosol. MAR02215 (EC 2.3.1.199), encoded by ELOVL5 or ELOVL1 or ELOVL4 or ELOVL3 or ELOVL7 or ELOVL6 or ELOVL2. PMID 18728184, 16036915.
- 3-oxohexacosanoyl-CoA + H+ + NADPH => 3-hydroxyhexacosanoyl-CoA + NADP+ in the cytosol. MAR02217 (EC 1.1.1.330), encoded by HSD17B12.
- 3-hydroxyhexacosanoyl-CoA => (2E)-hexacosenoyl-CoA + H2O in the cytosol. MAR02218 (EC 4.2.1.134), encoded by HACD3 or HIGD2A or HACD1 or HACD4 or HACD2.
- (2E)-hexacosenoyl-CoA + H+ + NADPH => hexacosanoyl-CoA + NADP+ in the cytosol. MAR02219 (EC 1.3.1.93), encoded by TECR or TECRL.

Genes: ELOVL5, ELOVL1, ELOVL4, ELOVL3, ELOVL7, ELOVL6, ELOVL2, HSD17B12, HACD3, HIGD2A, HACD1, HACD4, HACD2, TECR, TECRL

Subsystem: Fatty acid elongation (even-chain)